beta-Lactam resistance - Serratia sp. HRI
KEGG pathway serh01501
Organism: Serratia sp. HRI (Prokaryotes > Bacteria > Enterobacteria > Serratia)
Projected from a reference pathway through KEGG orthologs, so not all of it need apply to this organism.
Only part of this genome's gene assignments is listed here.
Class: Human Diseases > Drug resistance: antimicrobial

The beta-lactam antibiotics are the most widely used group of antibiotics, which exert their effect by interfering with the structural crosslinking of peptidoglycans in bacterial cell walls. Over the past decades, a rapid increase in the number of beta-lactam-resistant clinical isolates is observed. Bacterial resistance to beta-lactam antibiotics can be achieved by any of the following strategies: producing inactivating enzymes called beta-lactamases, altering the beta-lactam targets of penicillin-binding proteins (PBPs), reducing transport of beta-lactams into the periplasmic space via changes in porins, and using the mechanisms for exclusion of beta-lactams by way of efflux pumps. Resistance may result from intrinsic properties of organisms, through gene mutations, and through plasmid- and transposon-specified genes.

Interactions and regulation (reference wiring, genes placed by orthology):
ompC activates beta-Lactam antibiotics.
beta-Lactam antibiotics inhibits mrcA, mrdA, GF111_00515 [ftsI]/GF111_09295 [ftsI] and the complex of sdeY + sdeX + hasF.
beta-Lactam antibiotics indirectly activates ampG and oppB/oppC/oppF.
oppB/oppC/oppF indirectly activates nagZ/GF111_00910 [nagZ].
ampG indirectly activates nagZ/GF111_00910 [nagZ].
blaSRT inhibits beta-Lactam antibiotics.

Genes:
GF111_00910: glycoside hydrolase family 3 protein [K01207; EC 3.2.1.52]
nagZ (GF111_02835): (GenBank) beta-N-acetylhexosaminidase [K01207; EC 3.2.1.52]
blaSRT (GF111_00975): (GenBank) SRT/SST family class C beta-lactamase [K01467; EC 3.5.2.6]
sdeX (GF111_07580): membrane fusion protein, multidrug efflux system [K03585]
GF111_00515: peptidoglycan synthase [K03587; EC 3.4.16.4]
GF111_09295: peptidoglycan glycosyltransferase FtsI [K03587; EC 3.4.16.4]
mrcA (GF111_14435): (GenBank) peptidoglycan glycosyltransferase/peptidoglycan DD-transpeptidase MrcA [K05366; EC 2.4.99.28, 3.4.16.4]
mrdA (GF111_00520): (GenBank) penicillin-binding protein 2 [K05515; EC 3.4.16.4]
mrdA (GF111_06725): (GenBank) peptidoglycan DD-transpeptidase MrdA [K05515; EC 3.4.16.4]
ampG (GF111_07860): MFS transporter, PAT family, beta-lactamase induction signal transducer AmpG [K08218]
ompC (GF111_20845): outer membrane pore protein C [K09475]
ompC (GF111_03765): outer membrane pore protein F [K09476]
oppF (GF111_24750): oligopeptide transport system ATP-binding protein [K10823]
hasF (GF111_16255): outer membrane protein [K12340]
oppB (GF111_24735): oligopeptide transport system permease protein [K15581]
oppC (GF111_24740): oligopeptide transport system permease protein [K15582]
sdeY (GF111_07585): multidrug efflux pump [K18138]
GF111_07210: HAMP domain-containing protein [K18143; EC 2.7.13.3]
GF111_07205: response regulator [K18144]
